Transport, Outer Membrane Porin in an organism or community that the file does not name
Subsystem of SRR9274596.asm1 (Gibbons-Lab/2021_microbiome_course_data), a genome-scale metabolic model of an organism or community that the file does not name. It holds 106 reactions and 5 genes.
The model file names no subsystems; reactions are grouped by the subsystem or pathway that their identifiers have in BiGG, VMH, KEGG or MetaCyc, so a group may be only a fragment of its pathway.

1. 3AMP transport via diffusion (extracellular to periplasm)
   3 AMP [extracellular space] <-> 3 AMP [periplasm]

2. 3CMP transport via diffusion (extracellular to periplasm)
   3 CMP [extracellular space] <-> 3 CMP [periplasm]

3. LalaDgluMdap (tripeptide) transport via diffusion (extracellular to periplasm)
   L-alanine-D-glutamate-meso-2,6-diaminoheptanedioate [extracellular space] <-> L-alanine-D-glutamate-meso-2,6-diaminoheptanedioate [periplasm]

4. N-Acetyl-D-glucosamine transport via diffusion (extracellular to periplasm)
   N-Acetyl-D-glucosamine [extracellular space] <-> N-Acetyl-D-glucosamine [periplasm]

5. Acetate transport via diffusion (extracellular to periplasm)
   Acetate [extracellular space] <-> Acetate [periplasm]
   Genes: k141_220_1 or k141_409_110

6. Adenine transport via diffusion (extracellular to periplasm)
   Adenine [extracellular space] <-> Adenine [periplasm]

7. AEP transport via diffusion extracellular to periplasm
   2-Aminoethylphosphonate [extracellular space] <-> 2-Aminoethylphosphonate [periplasm]

8. D-alanyl-D-alanine (DalaDala) transport via diffusion (extracellular to periplasm)
   D-Alanyl-D-alanine [extracellular space] <-> D-Alanyl-D-alanine [periplasm]

9. L-alanine transport via diffusion (extracellular to periplasm)
   L-Alanine [extracellular space] <-> L-Alanine [periplasm]

10. GlcNAc-anhMurNAc transport via diffusion (extracellular to periplasm)
   N-Acetyl-D-glucosamine(anhydrous)N-Acetylmuramic acid [extracellular space] <-> N-Acetyl-D-glucosamine(anhydrous)N-Acetylmuramic acid [periplasm]

11. L-arginine transport via diffusion (extracellular to periplasm)
   L-Arginine [extracellular space] <-> L-Arginine [periplasm]

12. L-asparagine transport via diffusion (extracellular to periplasm)
   L-Asparagine [extracellular space] <-> L-Asparagine [periplasm]

13. Arsenite transport via diffusion (extracellular to periplasm)
   Arsenite [extracellular space] <-> Arsenite [periplasm]

14. Butyrate transport via diffusion (extracellular to periplasm)
   Butyrate (n-C4:0) [extracellular space] <-> Butyrate (n-C4:0) [periplasm]
   Genes: k141_220_1 or k141_409_110

15. Calcium (Ca+2) transport via diffusion (extracellular to periplasm), EC 3.6.3.8
   Calcium [extracellular space] <-> Calcium [periplasm]
   Genes: k141_220_1 or k141_409_110

16. Cadmium (Cd+2) transport via diffusion (extracellular to periplasm)
   Cadmium [extracellular space] <-> Cadmium [periplasm]
   Genes: k141_220_1 or k141_409_110

17. Choline transport via diffusion (extracellular to periplasm)
   Choline [extracellular space] <-> Choline [periplasm]

18. Cellobiose transport transport via diffusion extracellular to periplasm
   Cellobiose [extracellular space] <-> Cellobiose [periplasm]

19. Chloride (Cl-1) transport via diffusion (extracellular to periplasm)
   Chloride [extracellular space] <-> Chloride [periplasm]
   Genes: k141_220_1 or k141_409_110

20. Chloramphenicol transport via diffusion (extracellular to periplasm)
   Chloramphenicol [extracellular space] <-> Chloramphenicol [periplasm]

21. CO2 transport via diffusion (extracellular to periplasm)
   CO2 [extracellular space] <-> CO2 [periplasm]
   Genes: k141_220_1 or k141_409_110 (can also be spontaneous)

22. Cobalt (Co+2) transport via diffusion (extracellular to periplasm)
   Co2+ [extracellular space] <-> Co2+ [periplasm]
   Genes: k141_220_1 or k141_409_110

23. L-carnitine transport via diffusion (extracellular to periplasm)
   L-Carnitine [extracellular space] <-> L-Carnitine [periplasm]

24. Copper (Cu+2) transport via diffusion (extracellular to periplasm)
   Copper [extracellular space] <-> Copper [periplasm]
   Genes: k141_220_1 or k141_409_110

25. D-Alanine transport via diffusion (extracellular to periplasm)
   D-Alanine [extracellular space] <-> D-Alanine [periplasm]

26. 1,5-Diaminopentane transport via diffusion (extracellular to periplasm)
   1,5-Diaminopentane [extracellular space] <-> 1,5-Diaminopentane [periplasm]

27. Decanoate transport via diffusion (extracellular to periplasm)
   Decanoate (n-C10:0) [extracellular space] <-> Decanoate (n-C10:0) [periplasm]

28. Deoxyguanosine transport via diffusion (extracellular to periplasm)
   Deoxyguanosine [extracellular space] <-> Deoxyguanosine [periplasm]

29. Deoxyinosine transport via diffusion (extracellular to periplasm)
   Deoxyinosine [extracellular space] <-> Deoxyinosine [periplasm]

30. Doxorubicin transport via diffusion (extracellular to periplasm)
   Doxorubicin [extracellular space] <-> Doxorubicin [periplasm]

31. Deoxyribose transport via diffusion extracellular to periplasm
   Deoxyribose [extracellular space] <-> Deoxyribose [periplasm]

32. D-lactate transport via diffusion (extracellular to periplasm)
   D-Lactate [extracellular space] <-> D-Lactate [periplasm]

33. Ethanolamine transport via diffusion (extracellular)
   Ethanolamine [extracellular space] <-> Ethanolamine [periplasm]

34. Ethanol transport via diffusion (extracellular to periplasm)
   Ethanol [extracellular space] <-> Ethanol [periplasm]
   Genes: k141_220_1 or k141_409_110

35. Iron (II) transport via diffusion (extracellular to periplasm)
   Fe2+ [extracellular space] <-> Fe2+ [periplasm]
   Genes: k141_220_1 or k141_409_110 or k141_468_37

36. Iron (III) transport via diffusion (extracellular to periplasm)
   Iron (Fe3+) [extracellular space] <-> Iron (Fe3+) [periplasm]
   Genes: k141_220_1 or k141_409_110

37. Formate transport via diffusion (extracellular to periplasm)
   Formate [extracellular space] <-> Formate [periplasm]
   Genes: k141_220_1 or k141_409_110

38. D-fructose transport via diffusion (extracellular to periplasm)
   D-Fructose [extracellular space] <-> D-Fructose [periplasm]

39. L-fucose transport via diffusion (extracellular to periplasm)
   L-Fucose [extracellular space] <-> L-Fucose [periplasm]

40. Fusidic acid transport via diffusion (extracellular to periplasm)
   Fusidic acid [extracellular space] <-> Fusidic acid [periplasm]

41. Glycero-3-phosphoethanolamine transport via diffusion (extracellular to periplasm)
   Sn-Glycero-3-phosphoethanolamine [extracellular space] <-> Sn-Glycero-3-phosphoethanolamine [periplasm]

42. Glycerophoglycerol transport via diffusion (extracellular to periplasm)
   Glycerophosphoglycerol [extracellular space] <-> Glycerophosphoglycerol [periplasm]

43. D-galactarte transport via diffusion (extracellular to periplasm)
   D-Galactarate [extracellular space] <-> D-Galactarate [periplasm]

44. D-glucuronat transport via diffusion (extracellular to periplasm)
   D-Glucuronate [extracellular space] <-> D-Glucuronate [periplasm]
   Genes: k141_220_1 or k141_409_110

45. L-glutamine transport via diffusion (extracellular to periplasm)
   L-Glutamine [extracellular space] <-> L-Glutamine [periplasm]

46. Glycine betaine transport via diffusion (extracellular to periplasm)
   Glycine betaine [extracellular space] <-> Glycine betaine [periplasm]

47. Glycolate transport via diffusion (extracellular to periplasm)
   Glycolate [extracellular space] <-> Glycolate [periplasm]

48. Glycerol transport via diffusion (extracellular to periplasm)
   Glycerol [extracellular space] <-> Glycerol [periplasm]
   Genes: k141_220_1 or k141_409_110

49. H2O transport via diffusion (extracellular to periplasm)
   H2O [extracellular space] <-> H2O [periplasm]
   Genes: k141_220_1 or k141_409_110 (can also be spontaneous)

50. Hydrogen transport via diffusion (extracellular to periplasm)
   Hydrogen [extracellular space] <-> Hydrogen [periplasm]
   Genes: k141_220_1 or k141_409_110

51. L-histidine transport via diffusion (extracellular to periplasm)
   L-Histidine [extracellular space] <-> L-Histidine [periplasm]

52. Hexanoate transport via diffusion (extracellular to periplasm)
   Hexanoate (n-C6:0) [extracellular space] <-> Hexanoate (n-C6:0) [periplasm]

53. Hypoxanthine transport via diffusion (extracellular to periplasm)
   Hypoxanthine [extracellular space] <-> Hypoxanthine [periplasm]
   Genes: k141_220_1 or k141_409_110

54. Proton transport via diffusion (extracellular to periplasm)
   H+ [extracellular space] <-> H+ [periplasm]
   Genes: k141_220_1 or k141_409_110

55. L-isoleucine transport via diffusion (extracellular to periplasm)
   L-Isoleucine [extracellular space] <-> L-Isoleucine [periplasm]
   Genes: k141_220_1 or k141_409_110

56. Indole transport via diffusion (extracellular to periplasm)
   Indole [extracellular space] <-> Indole [periplasm]

57. Potassium transport via diffusion (extracellular to periplasm)
   Potassium [extracellular space] <-> Potassium [periplasm]
   Genes: k141_220_1 or k141_409_110

58. L-alanyl-L-glutamate transport via diffusion (extracellular to periplasm)
   L-alanine-L-glutamate [extracellular space] <-> L-alanine-L-glutamate [periplasm]

59. Lactose transport via diffusion (extracellular to periplasm)
   Lactose [extracellular space] <-> Lactose [periplasm]

60. L-leucine transport via diffusion (extracellular to periplasm)
   L-Leucine [extracellular space] <-> L-Leucine [periplasm]
   Genes: k141_220_1 or k141_409_110

61. L-lysine transport via diffusion (extracellular to periplasm)
   L-Lysine [extracellular space] <-> L-Lysine [periplasm]
   Genes: k141_220_1 or k141_409_110

62. L-Lyxose transport via diffusion (extracellular to periplasm)
   L-Lyxose [extracellular space] <-> L-Lyxose [periplasm]

63. L-lactate transport via diffusion (extracellular to periplasm)
   L-Lactate [extracellular space] <-> L-Lactate [periplasm]

64. D-mannose transport via diffusion (extracellular to periplasm)
   D-Mannose [extracellular space] <-> D-Mannose [periplasm]

65. Melibiose transport via diffusion (extracellular to periplasm)
   Melibiose [extracellular space] <-> Melibiose [periplasm]

66. Methanol transport via diffusion (extracellular to periplasm)
   Methanol [extracellular space] <-> Methanol [periplasm]
   Genes: k141_220_1 or k141_409_110 (can also be spontaneous)

67. L-methionine transport via diffusion (extracellular to periplasm)
   L-Methionine [extracellular space] <-> L-Methionine [periplasm]

68. Magnesium (Mg+2) transport via diffusion (extracellular to periplasm)
   Magnesium [extracellular space] <-> Magnesium [periplasm]
   Genes: k141_220_1 or k141_409_110 or k141_474_36

69. Manganese (Mn+2) transport via diffusion (extracellular to periplasm)
   Manganese [extracellular space] <-> Manganese [periplasm]
   Genes: k141_220_1 or k141_409_110

70. Molybdate transport via diffusion (extracellular to periplasm)
   Molybdate [extracellular space] <-> Molybdate [periplasm]
   Genes: k141_220_1 or k141_409_110

71. Methanesulfonate transport via diffusion (extracellular to periplasm)
   Methanesulfonate [extracellular space] <-> Methanesulfonate [periplasm]
   Genes: k141_220_1 or k141_409_110

72. Sodium transport via diffusion (extracellular to periplasm)
   Sodium [extracellular space] <-> Sodium [periplasm]
   Genes: k141_220_1 or k141_409_110

73. Ammonia transport via diffusion (extracellular to periplasm)
   Ammonium [extracellular space] <-> Ammonium [periplasm]
   Genes: k141_220_1 or k141_409_110 (can also be spontaneous)

74. Nickel transport via diffusion (extracellular to periplasm)
   Nickel [extracellular space] <-> Nickel [periplasm]
   Genes: k141_220_1 or k141_409_110

75. Nitrite transport via diffusion (extracellular to periplasm)
   Nitrite [extracellular space] <-> Nitrite [periplasm]
   Genes: k141_220_1 or k141_409_110

76. Nitrate transport via diffusion (extracellular to periplasm)
   Nitrate [extracellular space] <-> Nitrate [periplasm]
   Genes: k141_220_1 or k141_409_110

77. Oxygen transport via diffusion (extracellular to periplasm)
   O2 [extracellular space] <-> O2 [periplasm]
   Genes: none (spontaneous)

78. Octanoate transport via diffusion (extracellular to periplasm)
   Octanoate (n-C8:0) [extracellular space] <-> Octanoate (n-C8:0) [periplasm]

79. Ornithine transport via diffusion (extracellular to periplasm)
   Ornithine [extracellular space] <-> Ornithine [periplasm]

80. Phenethylamine transport via diffusion (extracellular to periplasm)
   Phenethylamine [extracellular space] <-> Phenethylamine [periplasm]

81. Phosphate transport via diffusion (extracellular to periplasm)
   Phosphate [extracellular space] <-> Phosphate [periplasm]
   Genes: k141_220_1 or k141_409_110

82. Propionate transport via diffusion
   Propionate (n-C3:0) [extracellular space] <-> Propionate (n-C3:0) [periplasm]
   Genes: k141_220_1 or k141_409_110

83. L-Prolinylglycine transport via diffusion (extracellular to periplasm)
   L-Prolinylglycine [extracellular space] <-> L-Prolinylglycine [periplasm]

84. L-proline transport via diffusion (extracellular to periplasm)
   L-Proline [extracellular space] <-> L-Proline [periplasm]

85. Putrescine transport via diffusion (extracellular to periplasm)
   Putrescine [extracellular space] <-> Putrescine [periplasm]

86. Pyruvate transport via diffusion (extracellular to periplasm)
   Pyruvate [extracellular space] <-> Pyruvate [periplasm]
   Genes: k141_220_1 or k141_409_110

87. Ribose transport via diffusion (extracellular to periplasm)
   D-Ribose [extracellular space] <-> D-Ribose [periplasm]

88. L-rhamnose transport via diffusion (extracellular to periplasm)
   L-Rhamnose [extracellular space] <-> L-Rhamnose [periplasm]

89. Selenate transport via diffusion (extracellular to periplasm)
   Selenate [extracellular space] <-> Selenate [periplasm]

90. Selenite transport via diffusion (extracellular to periplasm)
   Selenite [extracellular space] <-> Selenite [periplasm]

91. Sulfite transport via diffusion (extracellular to periplasm)
   Sulfite [extracellular space] <-> Sulfite [periplasm]
   Genes: k141_220_1 or k141_409_110

92. Sulfate transport via diffusion (extracellular to periplasm)
   Sulfate [extracellular space] <-> Sulfate [periplasm]
   Genes: k141_220_1 or k141_409_110 or k141_437_60

93. Spermidine transport via diffusion (extracellular to periplasm)
   Spermidine [extracellular space] <-> Spermidine [periplasm]

94. Sucrose transport transport via diffusion (extracellular to periplasm)
   Sucrose [extracellular space] <-> Sucrose [periplasm]

95. Taurine transport via diffusion (extracellular to periplasm)
   Taurine [extracellular space] <-> Taurine [periplasm]
   Genes: k141_220_1 or k141_409_110

96. Thymidine transport via diffusion (extracellular to periplasm)
   Thymidine [extracellular space] <-> Thymidine [periplasm]

97. L-threonine transport via diffusion (extracellular to periplasm)
   L-Threonine [extracellular space] <-> L-Threonine [periplasm]

98. Trehalose transport via diffusion (extracellular to periplasm)
   Trehalose [extracellular space] <-> Trehalose [periplasm]

99. Thiosulfate transport via diffusion (extracellular to periplasm)
   Thiosulfate [extracellular space] <-> Thiosulfate [periplasm]
   Genes: k141_220_1 or k141_409_110

100. Tetracycline transport via diffusion (extracellular to periplasm)
   Tetracycline [extracellular space] <-> Tetracycline [periplasm]

101. Uric acid transport
   Urate [extracellular space] <-> Urate [periplasm]

102. Uracil transport via diffusion (extracellular to periplasm)
   Uracil [extracellular space] <-> Uracil [periplasm]

103. L-valine transport via diffusion (extracellular to periplasm)
   L-Valine [extracellular space] <-> L-Valine [periplasm]
   Genes: k141_220_1 or k141_409_110

104. Xanthosine transport via diffusion (extracellular to periplasm)
   Xanthosine [extracellular space] <-> Xanthosine [periplasm]

105. D-xylose transport via diffusion (extracellular to periplasm)
   D-Xylose [extracellular space] <-> D-Xylose [periplasm]

106. Zinc (Zn+2) transport via diffusion (extracellular to periplasm)
   Zinc [extracellular space] <-> Zinc [periplasm]
   Genes: k141_220_1 or k141_409_110